One subsystem of Generated by homology with MetaCyc database (JunGeng/Microbiota-D3), a genome-scale metabolic model of Phocaeicola vulgatus ATCC 8482: 3 reactions and 3 genes.

1. arginine decarboxylase;arginine decarboxylase, degradative;pyruvoyl-dependent arginine decarboxylase;arginine decarboxylase, biosynthetic, EC 4.1.1.19
   L-arginine + H+ <=> agmatine + CO2  (system)
   Genes: speA
   Rhea 17644; KEGG R00566

2. agmatine deaminase;agmatine iminohydrolase;agmatine deiminase, EC 3.5.3.12
   agmatine + H2O => ammonium + N-carbamoylputrescine  (system)
   Genes: BVU_RS16230
   Rhea 18038; KEGG R01416

3. N-carbamoylputrescine amidohydrolase;N-carbamolyputrescine amidohydrolase, EC 3.5.1.53
   N-carbamoylputrescine + 2 H+ + H2O => ammonium + CO2 + putrescine  (system)
   Genes: BVU_RS16225
   Rhea 22285; KEGG R01152

Genes: speA, BVU_RS16230, BVU_RS16225

Subsystem: putrescine biosynthesis II